Biosynthesis of various plant secondary metabolites - Bacillus sp. PM8313
KEGG pathway bapm00999
Organism: Bacillus sp. PM8313 (Prokaryotes > Bacteria > Bacilli > Caryophanales)
Projected from a reference pathway through KEGG orthologs, so not all of it need apply to this organism.
Only part of this genome's gene assignments is listed here.
Class: Metabolism > Biosynthesis of other secondary metabolites

[Reactions]
L-Methionine => S-Adenosyl-L-methionine. Orthophosphate + Diphosphate + S-Adenosyl-L-methionine <=> ATP + L-Methionine + H2O (R00177, EC 2.5.1.6). Catalysed by S-adenosylmethionine synthetase: metK (K9N56_17900).
